Purine metabolism in an organism or community that the file does not name
Subsystem of P1_B4 (Mvgnu/glyclact), a genome-scale metabolic model of an organism or community that the file does not name. It holds 11 reactions and 10 genes.
The model file names no subsystems; reactions are grouped by the subsystem or pathway that their identifiers have in BiGG, VMH, KEGG or MetaCyc, so a group may be only a fragment of its pathway.

reaction | equation | compartment | EC | gene rule | PMID
DGTP:pyruvate 2-O-phosphotransferase, cytosol | DGDP + H+ + Phosphoenolpyruvate => DGTP + Pyruvate | cytosol | 2.7.1.40 | PKLBCIOL_02014 | -
ANTDR | ATP + Reduced FMN => DATP + FMN C17H19N4O9P + H2O | cytosol | - | PKLBCIOL_02807 | -
ATAH_1 | Allantoate + H2O <=> (-)-Ureidoglycolate + Urea | cytosol | - | - | -
Deoxyadenosine kinase | ATP + Deoxyadenosine => ADP + DAMP + H+ | cytosol | 2.7.1.145, 2.7.1.74, 2.7.1.76 | PKLBCIOL_06370 | -
Deoxyguanosine kinase | ATP + Deoxyguanosine => ADP + DGMP + H+ | cytosol | 2.7.1.113, 2.7.1.145, 2.7.1.74 | PKLBCIOL_06369 | -
GDPDPKE | ATP + GTP + 6 H+ => AMP + PppGpp | cytosol | - | PKLBCIOL_00478 | -
GDTPR | H2O + PppGpp => 8 H+ + Phosphate + Guanosine 3',5'-bis(diphosphate) | cytosol | - | PKLBCIOL_00478 or PKLBCIOL_06146 | -
Ribosylpyrimidine nucleosidase | Guanosine + H2O => Guanine + D-Ribose | cytosol | 3.2.2.1, 3.2.2.8 | PKLBCIOL_00123 or PKLBCIOL_00350 or PKLBCIOL_02861 | -
Nucleoside diphosphate kinase  ATPIDP | ATP + IDP <=> ADP + ITP | cytosol | 2.7.4.6 | PKLBCIOL_04062 | -
RNTR2_2 | Reduced FMN + GTP => DGTP + FMN C17H19N4O9P + H2O | cytosol | - | PKLBCIOL_02807 | -
DATP:pyruvate O2-phosphotransferase Purine metabolism EC:2.7.1.40 | DADP + H+ + Phosphoenolpyruvate => DATP + Pyruvate | cytosol | 2.7.1.40 | PKLBCIOL_02014 | -